One subsystem of AGORA 1.03 Campylobacter concisus 13826, a genome-scale metabolic model of Campylobacter concisus 13826: 21 reactions and 10 genes.

1. dihydroxy-acid dehydratase (2,3-dihydroxy-3-methylbutanoate), EC 4.2.1.9
   (R)-2,3-Dihydroxy-3-methylbutanoate -> 3-methyl-2-oxobutanoate + H2O  (cytosol)
   Genes: 6666666.58931.peg.2051

2. 3-methyl-2-oxobutanoate synthase
   3-Carboxy-3-hydroxy-4-methylpentanoate + CoA + H+ <-> 3-methyl-2-oxobutanoate + Acetyl-CoA + H2O  (cytosol)
   Genes: 6666666.58931.peg.1508

3. 2-oxoisovalerate dehydrogenase (acylating; 3-methyl-2-oxobutanoate), EC 1.2.1.25
   3-methyl-2-oxobutanoate + CoA + NAD+ -> CO2 + isobutyryl-CoA(4-) + NADH  (cytosol)

4. Valine Transaminase, EC 2.6.1.42, 2.6.1.6
   2-Oxoglutarate + L-valine <-> 3-methyl-2-oxobutanoate + L-glutamate(1-)  (cytosol)
   Genes: 6666666.58931.peg.1826

5. Isoleucine Transaminase, EC 2.6.1.42
   2-Oxoglutarate + L-isoleucine <-> 3-methyl-2-oxopentanoate + L-glutamate(1-)  (cytosol)
   Genes: 6666666.58931.peg.1826

6. 2-oxoisovalerate dehydrogenase (acylating; 3-methyl-2-oxopentanoate), EC 1.2.1, 1.2.1.25
   3-methyl-2-oxopentanoate + CoA + NAD+ -> 2-methylbutanoyl-CoA(4-) + CO2 + NADH  (cytosol)

7. Leucine Transaminase, EC 2.6.1.42, 2.6.1.6, 2.6.1.67
   2-Oxoglutarate + L-leucine <-> 4-methyl-2-oxopentanoate + L-glutamate(1-)  (cytosol)
   Genes: 360104.9.peg.1792

8. 2-oxoisovalerate dehydrogenase (acylating; 4-methyl-2-oxopentaoate), EC 1.2.1, 1.2.1.25
   4-methyl-2-oxopentanoate + CoA + NAD+ <-> CO2 + Isovaleryl-CoA + NADH  (cytosol)

9. 3-isopropylmalate dehydrogenase (EC 1.1.1.85)
   3-Carboxy-2-hydroxy-4-methylpentanoate + NAD+ <-> 3-Carboxy-4-methyl-2-oxopentanoate + H+ + NADH  (cytosol)
   Genes: 6666666.58931.peg.1293

10. 3-isopropylmalate dehydratase, EC 4.2.1.33
   3-Carboxy-2-hydroxy-4-methylpentanoate <-> 2-Isopropylmaleate + H2O  (cytosol)
   Genes: 6666666.58931.peg.1294 and 6666666.58931.peg.1853

11. 2-isopropylmalate hydratase, EC 4.2.1.33
   2-Isopropylmaleate + H2O <-> 3-Carboxy-3-hydroxy-4-methylpentanoate  (cytosol)
   Genes: 6666666.58931.peg.1853 and 6666666.58931.peg.1294

12. ketol-acid reductoisomerase (2,3-dihydroxy-3-methylbutanoate), EC 1.1.1.383, 1.1.1.86
   (R)-2,3-Dihydroxy-3-methylbutanoate + NADP+ <-> (S)-2-Acetolactate + H+ + NADPH  (cytosol)
   Genes: 6666666.58931.peg.1382

13. 2-Acetolactate pyruvate-lyase (carboxylating), EC 2.2.1.6
   (S)-2-Acetolactate + Thiamine diphosphate <-> Hydroxy ethyl Thiamin diphosphate + pyruvate  (cytosol)
   Genes: 6666666.58931.peg.926 and 6666666.58931.peg.927

14. (S)-2-Aceto-2-hydroxybutanoate pyruvate-lyase (carboxylating)
   2-Oxobutanoate + Hydroxy ethyl Thiamin diphosphate <-> (S)-2-Aceto-2-hydroxybutanoate + Thiamine diphosphate  (cytosol)
   Genes: 6666666.58931.peg.926 and 6666666.58931.peg.927

15. (S)-2-Aceto-2-hydroxybutanoate isomerase
   (S)-2-Aceto-2-hydroxybutanoate <-> (R)-3-Hydroxy-3-methyl-2-oxopentanoate  (cytosol)
   Genes: 6666666.58931.peg.1382

16. (R)-2,3-Dihydroxy-3-methylpentanoate:NADP+ oxidoreductase
   (R)-2,3-Dihydroxy-3-methylpentanoate + NADP+ <-> (R)-3-Hydroxy-3-methyl-2-oxopentanoate + H+ + NADPH  (cytosol)
   Genes: 6666666.58931.peg.1382

17. ketol-acid reductoisomerase (2-Acetolactate), EC 1.1.1.86
   (S)-2-Aceto-2-hydroxybutanoate + H+ + NADPH <-> (R)-2,3-Dihydroxy-3-methylpentanoate + NADP+  (cytosol)
   Genes: 6666666.58931.peg.1382

18. Dihydroxy-acid dehydratase (2,3-dihydroxy-3-methylpentanoate), EC 4.2.1.9
   (R)-2,3-Dihydroxy-3-methylpentanoate -> 3-methyl-2-oxopentanoate + H2O  (cytosol)
   Genes: 6666666.58931.peg.2051

19. pyruvatethiamin diphosphate acetaldehydetransferase
   H+ + pyruvate + Thiamine diphosphate -> CO2 + Hydroxy ethyl Thiamin diphosphate  (cytosol)
   Genes: 6666666.58931.peg.926 and 6666666.58931.peg.927

20. (S)-2-Acetolactate isomerase
   (S)-2-Acetolactate <-> 2-Oxo-3-hydroxyisovalerate  (cytosol)
   Genes: 6666666.58931.peg.1382

21. ketol-acid reductoisomerase (2,3-dihydroxy-3-methylbutanoate)
   (R)-2,3-Dihydroxy-3-methylbutanoate + NADP+ <-> 2-Oxo-3-hydroxyisovalerate + H+ + NADPH  (cytosol)
   Genes: 6666666.58931.peg.1382

Genes: 6666666.58931.peg.1382, 6666666.58931.peg.1508, 6666666.58931.peg.926, 6666666.58931.peg.927, 6666666.58931.peg.2051, 6666666.58931.peg.1826, 6666666.58931.peg.1293, 6666666.58931.peg.1294, 6666666.58931.peg.1853, 360104.9.peg.1792

Subsystem: Valine, leucine, and isoleucine metabolism